Lactobacillus crispatus 2029 (Tjmoutinho/Lactobacillus): Peptidoglycan biosynthesis
Organism: Lactobacillus crispatus 2029
7 reactions and 4 genes.
The model file names no subsystems; reactions are grouped by the subsystem or pathway that their identifiers have in BiGG, VMH, KEGG or MetaCyc, so a group may be only a fragment of its pathway.

reaction | equation | compartment | EC | gene rule | PMID
UDP-N-acetylmuramoyl-L-alanyl-D-glutamate:L-lysine gamma-ligase (ADP-forming) | ATP + L-Lysine + UDP-N-acetylmuramoyl-L-alanyl-D-glutamate <-> ADP + Phosphate + H+ + UDP-N-acetylmuramoyl-L-alanyl-D-glutamyl-L-lysine | cytosol | 6.3.2.7 | 1381118_._3_._peg_._1915 | -
Undecaprenyl-diphosphate phosphohydrolase | H2O + Bactoprenyl diphosphate -> Phosphate + 2 H+ + Undecaprenylphosphate | cytosol | 3.6.1.27 | - | -
UDPMurAc(oyl-L-Ala-D-gamma-Glu-L-Lys-D-Ala-D-Ala):undecaprenyl-phosphate phospho-N-acetylmuramoyl-pentapeptide-transferase | Undecaprenylphosphate + UDPMurAc(oyl-L-Ala-D-gamma-Glu-L-Lys-D-Ala-D-Ala) <-> UMP + MurAc(oyl-L-Ala-D-gamma-Glu-L-Lys-D-Ala-D-Ala)-diphospho- undecaprenol | cytosol | 2.7.8.13 | 1381118_._3_._peg_._2779 | -
UDP-N-acetylmuramoyl-L-alanyl-gamma-D-glutamyl-meso-2,6-diaminopimeloyl-D-alanyl-D-alanine:undecaprenyl-phosphate phospho-N-acetylmuramoyl-pentapeptide-transferase | Undecaprenylphosphate + UDP-N-acetylmuramoyl-L-alanyl-D-glutamyl-6-carboxy-L-lysyl-D-alanyl- D-alanine <-> UMP + Undecaprenyl-diphospho-N-acetylmuramoyl-L-alanyl-D-glutamyl-meso-2-6-diaminopimeloyl-D-alanyl-D-alanine | cytosol | 2.7.8.13 | 1381118_._3_._peg_._2779 | -
UDP-N-acetyl-D-glucosamine:undecaprenyl-diphospho-N-acetylmuramoyl-L-alanyl-gamma-D-glutamyl-meso-2,6-diaminopimeloyl-D-alanyl-D-alanine 4-beta-N-acetylglucosaminlytransferase | UDP-N-acetylglucosamine + Undecaprenyl-diphospho-N-acetylmuramoyl-L-alanyl-D-glutamyl-meso-2-6-diaminopimeloyl-D-alanyl-D-alanine <-> UDP + Undecaprenyl-diphospho-N-acetylmuramoyl--N-acetylglucosamine-L-ala-D-glu-meso-2-6-diaminopimeloyl-D-ala-D-ala | cytosol | 2.4.1.227 | 1381118_._3_._peg_._2025 | -
UDP-N-acetyl-D-glucosamine:N-acetyl-alpha-D-muramyl(oyl-L-Ala-gamma-D-Glu-L-Lys-D-Ala-D-Ala)-diphosphoundecaprenol 4-beta-N-acetylglucosaminlytransferase | UDP-N-acetylglucosamine + MurAc(oyl-L-Ala-D-gamma-Glu-L-Lys-D-Ala-D-Ala)-diphospho- undecaprenol <-> UDP + Undecaprenyl-diphospho-N-acetylmuramoyl-(N-acetylglucosamine)-L-alanyl-gamma-D-glutamyl-L-lysyl-D-alanyl-D-alanine | cytosol | 2.4.1.227 | 1381118_._3_._peg_._2025 | -
Undecaprenyl-diphospho-N-acetylmuramoyl-(N-acetylglucosamine)-L-alanyl-gamma-D-glutamyl-L-lysyl-D-alanyl-D-alanine:ammonia ligase (ADP-forming) | ATP + NH3 + Undecaprenyl-diphospho-N-acetylmuramoyl-(N-acetylglucosamine)-L-alanyl-gamma-D-glutamyl-L-lysyl-D-alanyl-D-alanine -> ADP + Phosphate + H+ + Undecaprenyl-diphospho-N-acetylmuramoyl-(N-acetylglucosamine)-L-alanyl-D-isoglutaminyl-L-lysyl-D-alanyl-D-alanine | cytosol | 6.3.5.- | 1381118_._3_._peg_._1921 | -

Genes: 1381118_._3_._peg_._2025, 1381118_._3_._peg_._2779, 1381118_._3_._peg_._1915, 1381118_._3_._peg_._1921